Glycerophospholipid metabolism in an organism or community that the file does not name
Subsystem of bin20.mdl (vicru93/Community-scale-metabolic-modelling-in-AD), a genome-scale metabolic model of an organism or community that the file does not name. It holds 19 reactions and 8 genes.
The model file names no subsystems; reactions are grouped by the subsystem or pathway that their identifiers have in BiGG, VMH, KEGG or MetaCyc, so a group may be only a fragment of its pathway.

reaction | equation | compartment | EC | gene rule | PMID
1-tetradecanoyl-sn-glycerol 3-phosphate O-acyltransferase (n-C14:0) | H+ + Myristoyl-ACP + 1-tetradecanoyl-sn-glycerol 3-phosphate => ACP + 1,2-ditetradecanoyl-sn-glycerol 3-phosphate | cytosol | 2.3.1.51 | bin20_SPAdes_re-assembly_contigs.fa_assembly.RAST.CDS.2078 and bin20_SPAdes_re-assembly_contigs.fa_assembly.RAST.CDS.2078_mRNA | -
CDP-diacylglycerol synthetase (n-C14:0) | CTP + 1,2-ditetradecanoyl-sn-glycerol 3-phosphate => PPi + H+ + CDP-1,2-ditetradecanoylglycerol | cytosol | 2.7.7.41 | bin20_SPAdes_re-assembly_contigs.fa_assembly.RAST.CDS.1638_mRNA and bin20_SPAdes_re-assembly_contigs.fa_assembly.RAST.CDS.1638 | -
CDP-diacylglycerol synthetase (n-C14:1) | CTP + 1,2-ditetradec-7-enoyl-sn-glycerol 3-phosphate => PPi + H+ + CDP-1,2-ditetradec-7-enoylglycerol | cytosol | 2.7.7.41 | bin20_SPAdes_re-assembly_contigs.fa_assembly.RAST.CDS.1638_mRNA and bin20_SPAdes_re-assembly_contigs.fa_assembly.RAST.CDS.1638 | -
Glycerophosphodiester phosphodiesterase (Glycerophosphoglycerol) | H2O + Glycerophosphoglycerol => H+ + Glycerol-3-phosphate + Glycerol | cytosol | 3.1.4.46 | bin20_SPAdes_re-assembly_contigs.fa_assembly.RAST.CDS.166 and bin20_SPAdes_re-assembly_contigs.fa_assembly.RAST.CDS.166_mRNA | -
Glycerophosphodiester phosphodiesterase (Glycerophosphoserine) | H2O + Glycerophosphoserine <=> L-Serine + H+ + Glycerol-3-phosphate | cytosol | 3.1.4.46 | bin20_SPAdes_re-assembly_contigs.fa_assembly.RAST.CDS.166 and bin20_SPAdes_re-assembly_contigs.fa_assembly.RAST.CDS.166_mRNA | -
Phosphatidylserine syntase (n-C18:0) | L-Serine + CDP-1,2-dioctadecanoylglycerol => CMP + 2 H+ + phosphatidylserine dioctadecanoyl | cytosol | 2.7.8.8 | - | -
Phosphatidylserine decarboxylase (n-C18:0) | phosphatidylserine dioctadecanoyl + 2 H+ => CO2 + phosphatidylethanolamine dioctadecanoyl | cytosol | 4.1.1.65 | - | -
Phosphatidylglycerol synthase (n-C18:0) | Glycerol-3-phosphate + CDP-1,2-dioctadecanoylglycerol => CMP + Phosphatidylglycerophosphate dioctadecanoyl | cytosol | 2.7.8.5 | - | -
phosphatidylglycerol phosphate phosphatase (n-C18:0) | Phosphatidylglycerophosphate dioctadecanoyl + H2O => Phosphate + H+ + Phosphatidylglycerol dioctadecanoyl | cytosol | 3.1.3.27 | - | -
sn-Glycero-3-phosphocholine glycerophosphohydrolase | H2O + Glycerophosphocholine => H+ + Glycerol-3-phosphate + Choline | cytosol | 3.1.4.2, 3.1.4.46 | bin20_SPAdes_re-assembly_contigs.fa_assembly.RAST.CDS.166 and bin20_SPAdes_re-assembly_contigs.fa_assembly.RAST.CDS.166_mRNA | -
CDP-diacylglycerol synthetase (n-C18:0) | CTP + 1,2-dioctadecanoyl-sn-glycerol 3-phosphate => PPi + H+ + CDP-1,2-dioctadecanoylglycerol | cytosol | 2.7.7.41 | bin20_SPAdes_re-assembly_contigs.fa_assembly.RAST.CDS.1638_mRNA and bin20_SPAdes_re-assembly_contigs.fa_assembly.RAST.CDS.1638 | -
CDP-diacylglycerol synthetase (n-C12:0) | CTP + 1,2-didodecanoyl-sn-glycerol 3-phosphate => PPi + H+ + CDP-1,2-didodecanoylglycerol | cytosol | 2.7.7.41 | bin20_SPAdes_re-assembly_contigs.fa_assembly.RAST.CDS.1638_mRNA and bin20_SPAdes_re-assembly_contigs.fa_assembly.RAST.CDS.1638 | -
CDP-diacylglycerol synthetase (n-C16:1) | CTP + 1,2-dihexadec-9-enoyl-sn-glycerol 3-phosphate => PPi + H+ + CDP-1,2-dihexadec-9-enoylglycerol | cytosol | 2.7.7.41 | bin20_SPAdes_re-assembly_contigs.fa_assembly.RAST.CDS.1638_mRNA and bin20_SPAdes_re-assembly_contigs.fa_assembly.RAST.CDS.1638 | -
1-octadec-7-enoyl-sn-glycerol 3-phosphate O-acyltransferase (n-C18:1) | H+ + Octadecenoyl-ACP + 1-octadec-11-enoyl-sn-glycerol 3-phosphate => ACP + 1,2-dioctadec-11-enoyl-sn-glycerol 3-phosphate | cytosol | 2.3.1.51 | bin20_SPAdes_re-assembly_contigs.fa_assembly.RAST.CDS.2078 and bin20_SPAdes_re-assembly_contigs.fa_assembly.RAST.CDS.2078_mRNA | -
CDP-diacylglycerol synthetase (n-C18:1) | CTP + 1,2-dioctadec-11-enoyl-sn-glycerol 3-phosphate => PPi + H+ + CDP-1,2-dioctadec-11-enoylglycerol | cytosol | 2.7.7.41 | bin20_SPAdes_re-assembly_contigs.fa_assembly.RAST.CDS.1638_mRNA and bin20_SPAdes_re-assembly_contigs.fa_assembly.RAST.CDS.1638 | -
sn-Glycero-3-phosphoethanolamine glycerophosphohydrolase | H2O + Glycerophosphoethanolamine => H+ + Glycerol-3-phosphate + Aminoethanol | cytosol | 3.1.4.2, 3.1.4.46 | bin20_SPAdes_re-assembly_contigs.fa_assembly.RAST.CDS.166 and bin20_SPAdes_re-assembly_contigs.fa_assembly.RAST.CDS.166_mRNA | -
CDP-diacylglycerol synthetase (n-C16:0) | CTP + 1,2-dihexadecanoyl-sn-glycerol 3-phosphate => PPi + H+ + CDP-1,2-dihexadecanoylglycerol | cytosol | 2.7.7.41 | bin20_SPAdes_re-assembly_contigs.fa_assembly.RAST.CDS.1638_mRNA and bin20_SPAdes_re-assembly_contigs.fa_assembly.RAST.CDS.1638 | -
sn-Glycerol-1-phosphate:NAD 2-oxidoreductase | NAD + DL-Glyceryl 1-phosphate <=> NADH + H+ + Glycerone-phosphate | cytosol | 1.1.1.261 | bin20_SPAdes_re-assembly_contigs.fa_assembly.RAST.CDS.479_mRNA and bin20_SPAdes_re-assembly_contigs.fa_assembly.RAST.CDS.479 | -
sn-Glycerol-3-phosphate:NAD+ 2-oxidoreductase | NADH + H+ + Glycerone-phosphate => NAD + Glycerol-3-phosphate | cytosol | 1.1.1.94, 1.1.1.8 | - | -